1262876.0 (lanl/friendlyNets): Pyruvate metabolism
Organism: Eggerthella sp. CAG:298
3 reactions and 3 genes.
The model file names no subsystems; reactions are grouped by the subsystem or pathway that their identifiers have in BiGG, VMH, KEGG or MetaCyc, so a group may be only a fragment of its pathway.

reaction | equation | compartment | EC | gene rule | PMID
rxn00151_c0: ATP:pyruvate,phosphate phosphotransferase | ATP + Phosphate + Pyruvate -> PPi + AMP + Phosphoenolpyruvate + 2 H+ | cytosol | 2.7.9.1 | CDD60276.1 | -
rxn00227_c0: Acetyl phosphate phosphohydrolase | H2O + Acetylphosphate -> Phosphate + Acetate + H+ | cytosol | 3.6.1.7 | CDD60178.1 | -
rxn01834_c0: (R)-S-Lactoylglutathione methylglyoxal-lyase (isomerizing) | (R)-S-Lactoylglutathione <-> GSH + 2-Oxopropanal | cytosol | 4.4.1.5 | CDD58533.1 | -